Starch and sucrose metabolism in Escherichia coli BCE030 MS 09
Subsystem of AGORA2 Escherichia coli BCE030 MS 09, a genome-scale metabolic model of Escherichia coli BCE030 MS 09, version 2.01. It holds 27 reactions and 34 genes.

- cellobiose + H2O => 2 D-glucose in the cytosol. 1,4-beta-D-Glucan glucohydrolase (EC 3.2.1.21), encoded by WP_000871505.1.
- H2O + alpha-Methyl-D-glucoside <=> D-glucose + methanol in the cytosol. beta-glucosidase (methyl-alpha-D-glucoside) (EC 3.2.1.21), encoded by WP_000871505.1.
- H2O + beta-Methylglucoside <=> D-glucose + methanol in the cytosol. beta-glucosidase (EC 3.2.1.21), encoded by WP_000871505.1.
- Maltose + phosphate <=> beta D-Glucose 1-phosphate + D-glucose in the cytosol. Maltose phosphorylase (EC 2.4.1.8), encoded by ECBCE030MS09_RS17210 and ECBCE030MS09_RS17210.
- phosphate + Trehalose <=> beta D-Glucose 1-phosphate + D-glucose in the cytosol. alpha,alpha-Trehalose:orthophosphate beta-D-glucosyltransferase (EC 2.4.1.64), encoded by ECBCE030MS09_RS17210 and ECBCE030MS09_RS17210.
- 2 Sucrose <=> 1F-beta-D-Fructosylsucrose + D-glucose in the cytosol. Sucrose:sucrose 1F-beta-D-fructosyltransferase, encoded by ECBCE030MS09_RS19265 or WP_001307697.1.
- ATP + cellobiose => 6-Phospho-beta-D-glucosyl-(1,4)-D-glucose + ADP + H+ in the cytosol. beta-glucoside kinase, cellobiose kinase, encoded by WP_001116592.1 or ECBCE030MS09_RS18400.
- ADP alpha-D-glucoside(2-) => ADP + Glycogen + H+ in the cytosol. glycogen synthase (ADPGlc) (EC 2.4.1.21), encoded by ECBCE030MS09_RS06905.
- Glycogen + phosphate => D-Glucose 1-phosphate in the cytosol. glycogen phosphorylase, encoded by (ECBCE030MS09_RS06960 or WP_000081908.1) or (ECBCE030MS09_RS06910 or WP_000993449.1).
- 3-Phospho-D-glyceroyl phosphate + D-Glucose 1-phosphate => 3-Phospho-D-glycerate + Alpha-D-Glucose 1,6-bisphosphate in the cytosol. 3 phospho D glyceroyl phosphate alpha D glucose 1 phosphate 6 phosphotransferase, encoded by ECBCE030MS09_RS04270.
- 2 D-Glucose 1-phosphate + H+ => Alpha-D-Glucose 1,6-bisphosphate + D-glucose in the cytosol. D Glucose 1 phosphate D glucose 1 phosphate 6 phosphotransferase irreversible, encoded by WP_000037562.1.
- maltopentaose + phosphate <=> D-Glucose 1-phosphate + Maltotetraose in the cytosol. Maltodextrin phosphorylase (maltopentaose) (EC 2.4.1.1), encoded by WP_000081908.1 or ECBCE030MS09_RS06960.
- Maltohexaose + phosphate <=> D-Glucose 1-phosphate + maltopentaose in the cytosol. Maltodextrin phosphorylase (maltohexaose) (EC 2.4.1.1), encoded by WP_000081908.1 or ECBCE030MS09_RS06960.
- maltoheptaose + phosphate <=> D-Glucose 1-phosphate + Maltohexaose in the cytosol. Maltodextrin phosphorylase (maltoheptaose) (EC 2.4.1.1), encoded by WP_000081908.1 or ECBCE030MS09_RS06960.
- Maltose + Maltohexaose => D-glucose + maltoheptaose in the cytosol. Amylomaltase (maltohexaose) (EC 2.4.1.25), encoded by ECBCE030MS09_RS06965.
- Maltose + maltopentaose => D-glucose + Maltohexaose in the cytosol. Amylomaltase (maltopentaose) (EC 2.4.1.25), encoded by ECBCE030MS09_RS06965.
- Maltose + Maltotetraose => D-glucose + maltopentaose in the cytosol. Amylomaltase (maltotetraose) (EC 2.4.1.25), encoded by ECBCE030MS09_RS06965.
- H2O + Maltose 6-phosphate => D-Glucose 6-phosphate + D-glucose in the cytosol. maltose-6-phosphate hydrolase (EC 3.2.1.122), encoded by ECBCE030MS09_RS05380.
- D-Glucose 6-phosphate + UDPglucose => H+ + alpha,alpha-Trehalose 6-phosphate + UDP in the cytosol. alpha,alpha-trehalose-phosphate synthase (UDP-forming) (EC 2.4.1.15), encoded by ECBCE030MS09_RS14665.
- H2O + alpha,alpha-Trehalose 6-phosphate => D-Glucose 6-phosphate + D-glucose in the cytosol. trehalose-6-phosphate hydrolase (EC 3.2.1.93), encoded by ECBCE030MS09_RS02720.
- H2O + alpha,alpha-Trehalose 6-phosphate => phosphate + Trehalose in the cytosol. trehalose-phosphatase (EC 3.1.3.12), encoded by ECBCE030MS09_RS14660.
- Trehalose <=> Maltose in the cytosol. maltose trehalose isomerase (EC 5.4.99.16), encoded by WP_000073261.1 or ECBCE030MS09_RS09640.
- Maltose + maltotriose => D-glucose + Maltotetraose in the cytosol. Amylomaltase (maltotriose) (EC 2.4.1.25), encoded by ECBCE030MS09_RS06965.
- H2O + Maltose => 2 D-glucose in the cytosol. Alpha-Glucosidase (EC 3.2.1.20), encoded by (WP_000380867.1 or WP_001416891.1) or ECBCE030MS09_RS21980 or (ECBCE030MS09_RS20450 or WP_000648971.1).
- Acetyl-CoA + Maltose <=> Acetyl-maltose + CoA in the cytosol. maltose O-acetyltransferase (EC 2.3.1.79), encoded by ECBCE030MS09_RS21710 or WP_000102564.1.
- H2O + Trehalose => 2 D-glucose in the cytosol. Alpha, Alpha-Trehalase (EC 3.2.1.28), encoded by (WP_000841714.1 or WP_000934216.1 or ECBCE030MS09_RS17925) or ECBCE030MS09_RS06285 or (ECBCE030MS09_RS16190 or WP_000945878.1).
- H2O + UDPglucose => D-Glucose 1-phosphate + 2 H+ + UMP in the cytosol. UDPglucose Pyrophosphohydrolase (EC 3.6.1.45, 3.6.1.8, 3.6.1.9), encoded by ECBCE030MS09_RS21605.

Genes: ECBCE030MS09_RS06965, WP_000871505.1, WP_001116592.1, ECBCE030MS09_RS18400, ECBCE030MS09_RS04270, WP_000037562.1, ECBCE030MS09_RS06960, WP_000081908.1, ECBCE030MS09_RS06910, WP_000993449.1, ECBCE030MS09_RS06905, WP_000380867.1, WP_001416891.1, ECBCE030MS09_RS21980, ECBCE030MS09_RS20450, WP_000648971.1, ECBCE030MS09_RS05380, ECBCE030MS09_RS21710, WP_000102564.1, ECBCE030MS09_RS17210, WP_000073261.1, ECBCE030MS09_RS09640, ECBCE030MS09_RS19265, WP_001307697.1, ECBCE030MS09_RS02720, ECBCE030MS09_RS14660, ECBCE030MS09_RS14665, WP_000841714.1, WP_000934216.1, ECBCE030MS09_RS17925, ECBCE030MS09_RS06285, ECBCE030MS09_RS16190, WP_000945878.1, ECBCE030MS09_RS21605